n-Phenylalkanoic acid degradation in Flavobacterium johnsoniae UW101
Subsystem of Flavobacterium_johnsonia_johnsoniae_UW101_SEED_model (yw595/SEED), a genome-scale metabolic model of Flavobacterium johnsoniae UW101. It holds 8 reactions and 5 genes.

1. Palmitate:CoA ligase (AMP-forming) (rxn00947), EC 6.2.1.3
   ATP + CoA + H+ + Palmitate → PPi + AMP + Palmitoyl-CoA  (cytosol)
   Genes: (peg.3156) or (peg.4689)

2. myristoyl-CoA:acetylCoA C-myristoyltransferase (rxn02804), EC 2.3.1.16
   Acetyl-CoA + Myristoyl-CoA ⇌ CoA + 3-Oxopalmitoyl-CoA  (cytosol)
   Genes: (peg.3299) or (peg.4716)

3. Hexanoyl-CoA:acetyl-CoA C-acyltransferase (rxn03248), EC 2.3.1.16
   Acetyl-CoA + Hexanoyl-CoA ⇌ CoA + 3-Oxooctanoyl-CoA  (cytosol)
   Genes: (peg.3299) or (peg.4716)

4. Acetyl-CoA:acetyl-CoA C-acetyltransferase (rxn00874), EC 2.3.1.9
   Acetyl-CoA + Butyryl-CoA ⇌ CoA + 3-Oxohexanoyl-CoA  (cytosol)
   Genes: (peg.3299) or (peg.4573) or (peg.4716)

5. Decanoyl-CoA:acetyl-CoA C-acyltransferase (rxn03243), EC 2.3.1.16
   Acetyl-CoA + Decanoyl-CoA ⇌ CoA + 3-Oxododecanoyl-CoA  (cytosol)
   Genes: (peg.3299) or (peg.4716)

6. Lauroyl-CoA:acetyl-CoA C-acyltransferase (rxn06510), EC 2.3.1.16
   Acetyl-CoA + Lauroyl-CoA ⇌ CoA + 3-Oxotetradecanoyl-CoA  (cytosol)
   Genes: (peg.3299) or (peg.4716)

7. Acetyl-CoA:acetyl-CoA C-acetyltransferase (rxn00178), EC 2.3.1.9
   2 Acetyl-CoA ⇌ CoA + Acetoacetyl-CoA  (cytosol)
   Genes: (peg.3299) or (peg.4573) or (peg.4716)

8. Octanoyl-CoA:acetyl-CoA C-acyltransferase (rxn02680), EC 2.3.1.16
   Acetyl-CoA + Octanoyl-CoA ⇌ CoA + 3-Oxodecanoyl-CoA  (cytosol)
   Genes: (peg.3299) or (peg.4716)

Genes: peg.3156, peg.4689, peg.3299, peg.4716, peg.4573